Organism: Homo sapiens
Category: Metabolic

Summary:
A triglyceride (TG, triacylglycerol, TAG, or triacylglyceride) is an ester derived from glycerol and three fatty acids. Triglycerides are the main constituents of body fat in humans and other animals, as well as vegetable fat. They are also present in the blood to enable the bidirectional transference of adipose fat and blood glucose from the liver, and are a major component of human skin oils. (Wikipedia) De novo biosynthesis of triglycerides is also known as the phosphatidic acid pathway, and it is mainly associated with the liver and adipose tissue. All membrane-localized enzymes are coloured dark green in the image. First, dihydroxyacetone phosphate (or glycerone phosphate) from glycolysis is used by the cytosolic enzyme glycerol-3-phosphate dehydrogenase [NAD(+)] to synthesize sn-glycerol 3-phosphate. Second, the mitochondrial outer membrane enzyme glycerol-3-phosphate acyltransferase esterifies an acyl-group to the sn-1 position of sn-glycerol 3-phosphate to form 1-acyl-sn-glycerol 3-phosphate (lysophosphatidic acid or LPA). The next three steps are localized to the endoplasmic reticulum membrane. The enzyme 1-acyl-sn-glycerol-3-phosphate acyltransferase converts LPA into phosphatidic acid (1,2-diacyl-sn-glycerol 3-phosphate) by esterifying an acyl-group to the sn-2 position of the glycerol backbone. Next, magnesium-dependent phosphatidate phosphatase catalyzes the conversion of phosphatidic acid into diacylglycerol. Last, the enzyme diacylglycerol O-acyltransferase synthesizes triacylglycerol from diacylglycerol and a fatty acyl-CoA.

Proteins:
Glycerol-3-phosphate acyltransferase 1, mitochondrial (GPAM, Q9HCL2); Glycerol-3-phosphate dehydrogenase [NAD(+)], cytoplasmic (GPD1, P21695); 1-acyl-sn-glycerol-3-phosphate acyltransferase alpha (AGPAT1, Q99943); Diacylglycerol O-acyltransferase 1 (DGAT1, O75907); Phosphatidate phosphatase LPIN1 (LPIN1, Q14693)

Metabolites:
Anteisopentacosanoyl-CoA; Coenzyme A; DG(20:0/i-24:0/0:0); Dihydroxyacetone phosphate; Eicosanoyl-CoA; Glycerol 3-phosphate; Hydrogen Ion; Isotetracosanoyl-CoA; LPA(20:0/0:0); NAD; NADH; PA(20:0/i-24:0); Phosphate; TG(20:0/i-24:0/a-25:0); Water

Steps:
1. NADH + Dihydroxyacetone phosphate + Hydrogen Ion => NAD + Glycerol 3-phosphate; catalysed by Glycerol-3-phosphate dehydrogenase [NAD(+)], cytoplasmic (GPD1)
2. Eicosanoyl-CoA + Glycerol 3-phosphate => Coenzyme A + LPA(20:0/0:0); catalysed by Glycerol-3-phosphate acyltransferase 1, mitochondrial (GPAM)
3. Isotetracosanoyl-CoA + LPA(20:0/0:0) => Coenzyme A + PA(20:0/i-24:0); catalysed by 1-acyl-sn-glycerol-3-phosphate acyltransferase alpha (AGPAT1)
4. Water + PA(20:0/i-24:0) => DG(20:0/i-24:0/0:0) + Phosphate; catalysed by Phosphatidate phosphatase LPIN1 (LPIN1)
5. DG(20:0/i-24:0/0:0) + Anteisopentacosanoyl-CoA => Coenzyme A + TG(20:0/i-24:0/a-25:0); catalysed by Diacylglycerol O-acyltransferase 1 (DGAT1)

Linked pathways:
Glycolysis via Dihydroxyacetone phosphate

References:
PMID 18238778, PMID 21873652, PMID 16214399, PMID 8944226, PMID 24549054, PMID 7772607, PMID 14702039, PMID 17974005

Pathway: De Novo Triacylglycerol Biosynthesis TG(20:0/i-24:0/a-25:0) (SMP0034405, PW035307)